One subsystem of JX_bin_16_pep (JianfengLiu1/Biohydrogen_GEMs_iMeta), a genome-scale metabolic model of an organism or community that the file does not name: 3 reactions and 1 gene.
The model file names no subsystems; reactions are grouped by the subsystem or pathway that their identifiers have in BiGG, VMH, KEGG or MetaCyc, so a group may be only a fragment of its pathway.

1. AACT
   Acetyl-CoA + 2-Oxoglutarate + H2O + 2 H+ <-> CoA + 2 Hydroxybutane 1 2 4 tricarboxylate C7H7O7  (cytosol)
   Genes: JX_bin_16_GM001523

2. HCITI
   2 Hydroxybutane 1 2 4 tricarboxylate C7H7O7 <-> Homoisocitrate C7H7O7  (cytosol)

3. HICITD
   Homoisocitrate C7H7O7 + NAD+ <-> 2 Oxoadipate + CO2 + 3 H+ + NADH  (cytosol)
   Genes: JX_bin_16_GM001523

Subsystem: Lysine biosynthesis